One subsystem of 209053.3 (emmamglass/ProbioticsAndWomensHealth), a genome-scale metabolic model of Capnocytophaga sp. ChDC OS43: 15 reactions and 21 genes.
The model file names no subsystems; reactions are grouped by the subsystem or pathway that their identifiers have in BiGG, VMH, KEGG or MetaCyc, so a group may be only a fragment of its pathway.
Gene identifiers with a prefix, such as hdi:HDIA_0807, appear to be sequence matches in KEGG and can belong to other species.

1. Proline Racemase, EC 5.1.1.4
   L-Proline => D-Proline  (cytosol)
   Genes: hdi:HDIA_0807

2. ARGININE-DEIMINASE-RXN, EC 3.5.3.6
   L-Arginine + H2O => Citrulline + NH3  (cytosol)
   Genes: pgt:PGTDC60_0506

3. ARGDC, EC 4.1.1.19
   L-Arginine + H+ <=> Agmatine + CO2  (cytosol)
   Genes: capn:CBG49_09995

4. Agmatinase, EC 3.5.3.11
   H2O + Agmatine => Urea + Putrescine  (cytosol)
   Genes: capn:CBG49_09425

5. Acetyl-Coa:Putrescine N-Acetyltransferase, EC 2.3.1.57
   Putrescine + Acetyl-CoA => N-Acetylputrescine + CoA + H+  (cytosol)
   Genes: egv:EGCR1_14860 or jar:G7057_02580 or psyh:D0S48_18115 or capn:CBG49_11935 or fno:Fnod_1206 or jeh:EJN90_03035

6. 2-N-acetyl-L-ornithine:2-oxoglutarate 5-aminotransferase, EC 2.6.1.11
   N-Acetylornithine + 2-Oxoglutarate <=> 2-Acetamido-5-oxopentanoate + L-Glutamate  (cytosol)
   Genes: capn:CBG49_13890 or capn:CBG49_13900

7. L-Ornithine:2-oxo-acid aminotransferase, EC 2.6.1.13
   Ornithine + 2-Oxoglutarate <=> L-Glutamate5-semialdehyde + L-Glutamate  (cytosol)
   Genes: capn:CBG49_13005

8. L-Glutamate 5-semialdehyde:NAD+ oxidoreductase, EC 1.2.1.88, 1.5.1.12
   H2O + NAD + L-Glutamate5-semialdehyde <=> NADH + L-Glutamate + 2 H+  (cytosol)
   Genes: theu:HPC62_07530 or capn:CBG49_07295

9. L-erythro-4-Hydroxyglutamate:2-oxoglutarate aminotransferase, EC 2.6.1.1, 2.6.1.23
   (2S,4R)-2-amino-4-hydroxypentanedioate + 2-Oxoglutarate <=> (2R)-2-hydroxy-4-oxopentanedioate + L-Glutamate  (cytosol)
   Genes: capn:CBG49_09410 or capn:CBG49_11880

10. 4-Guanidinobutanamide amidohydrolase, EC 3.5.1.4
   4-Guanidinobutanamide + H2O => 4-Guanidinobutanoate + NH3  (cytosol)
   Genes: vei:Veis_0353 or bsed:DN745_04490 or lagg:B0E33_10030

11. L-erythro-4-Hydroxyglutamate:NAD+ oxidoreductase, EC 1.5.1.12, 1.5.99.8
   4-Hydroxy-L-glutamate + NADH + 2 H+ <=> L-4-Hydroxyglutamatesemialdehyde + H2O + NAD  (cytosol)
   Genes: theu:HPC62_07530 or capn:CBG49_07295

12. 1-pyrroline-5-carboxylate reductase, EC 1.5.1.2
   NADP + L-Proline <=> NADPH + 2 H+ + 1-Pyrroline-5-carboxylate  (cytosol)
   Genes: ast:Asulf_01265

13. 1-pyrroline-5-carboxylate reductase, EC 1.5.1.2
   NAD + L-Proline <=> NADH + 2 H+ + 1-Pyrroline-5-carboxylate  (cytosol)
   Genes: ast:Asulf_01265

14. HPROa, EC 1.5.1.2
   trans-4-Hydroxy-L-proline + NAD <=> 3-Hydroxy-L-1-pyrroline-5-carboxylate + NADH + 2 H+  (cytosol)
   Genes: ast:Asulf_01265

15. L-hydroxyproline dehydrogenase (NADP), EC 1.5.1.2
   NADP + trans-4-Hydroxy-L-proline <=> NADPH + 2 H+ + 3-Hydroxy-L-1-pyrroline-5-carboxylate  (cytosol)
   Genes: ast:Asulf_01265

Subsystem: Arginine and proline metabolism